JB_bin_30_pep (JianfengLiu1/Biohydrogen_GEMs_iMeta): Threonine and Lysine Metabolism
Organism: an organism or community that the file does not name
14 reactions and 9 genes.
The model file names no subsystems; reactions are grouped by the subsystem or pathway that their identifiers have in BiGG, VMH, KEGG or MetaCyc, so a group may be only a fragment of its pathway.

1. Aspartate kinase, EC 2.7.2.4
   L-Aspartate + ATP <=> 4-Phospho-L-aspartate + ADP  (cytosol)
   Genes: JB_bin_30_GM000021 or JB_bin_30_GM000024

2. Aspartate-semialdehyde dehydrogenase, EC 1.2.1.11
   L-Aspartate 4-semialdehyde + NADP+ + Phosphate <=> 4-Phospho-L-aspartate + H+ + NADPH  (cytosol)
   Genes: JB_bin_30_GM000979

3. L-allo-threonine dehydrogenase, EC 1.1.1.381
   L-Allo-threonine + NADP+ <=> L-2-Amino-3-oxobutanoate + H+ + NADPH  (cytosol)
   Genes: JB_bin_30_GM000925

4. Homoserine dehydrogenase (NADPH), EC 1.1.1.3
   L-Homoserine + NADP+ <=> L-Aspartate 4-semialdehyde + H+ + NADPH  (cytosol)
   Genes: JB_bin_30_GM000021

5. Dihydrodipicolinate synthase
   L-Aspartate 4-semialdehyde + Pyruvate => 2,3-Dihydrodipicolinate + 2 H2O + H+  (cytosol)

6. Dihydrodipicolinate reductase (NADPH), EC 1.3.1.26
   2,3-Dihydrodipicolinate + H+ + NADPH => NADP+ + 2,3,4,5-Tetrahydrodipicolinate  (cytosol)
   Genes: JB_bin_30_GM000093

7. Tetrahydrodipicolinate succinylase, EC 2.3.1.117
   H2O + Succinyl-CoA + 2,3,4,5-Tetrahydrodipicolinate => CoA + N-Succinyl-2-L-amino-6-oxoheptanedioate  (cytosol)
   Genes: JB_bin_30_GM000488

8. Succinyldiaminopimelate transaminase, EC 2.6.1.17
   2-Oxoglutarate + N-Succinyl-LL-2,6-diaminoheptanedioate <=> L-Glutamate + N-Succinyl-2-L-amino-6-oxoheptanedioate  (cytosol)
   Genes: JB_bin_30_GM000197

9. Succinyl-diaminopimelate desuccinylase, EC 3.5.1.18
   H2O + N-Succinyl-LL-2,6-diaminoheptanedioate => LL-2,6-Diaminoheptanedioate + Succinate  (cytosol)

10. Diaminopimelate epimerase, EC 5.1.1.7
   LL-2,6-Diaminoheptanedioate <=> Meso-2,6-Diaminoheptanedioate  (cytosol)
   Genes: JB_bin_30_GM001731

11. Diaminopimelate decarboxylase, EC 4.1.1.20
   Meso-2,6-Diaminoheptanedioate + H+ => CO2 + L-Lysine  (cytosol)

12. L-allo-Threonine Aldolase
   L-Allo-threonine => Acetaldehyde + Glycine  (cytosol)
   Genes: JB_bin_30_GM001282

13. Threonine synthase, EC 4.2.3.1
   H2O + O-Phospho-L-homoserine => Phosphate + L-Threonine  (cytosol)

14. Threonine aldolase, EC 4.1.2.48, 4.1.2.5
   L-Threonine => Acetaldehyde + Glycine  (cytosol)
   Genes: JB_bin_30_GM001282

Genes: JB_bin_30_GM000979, JB_bin_30_GM000021, JB_bin_30_GM000024, JB_bin_30_GM000925, JB_bin_30_GM001731, JB_bin_30_GM000093, JB_bin_30_GM000197, JB_bin_30_GM000488, JB_bin_30_GM001282